A KEGG organism pathway
Organism: Brachybacterium huguangmaarense (Prokaryotes > Bacteria > Actinomycetota > Brachybacterium)
Projected from a reference pathway through KEGG orthologs, so not all of it need apply to this organism.

Reactions:
* Hydrogen sulfide => L-Cysteine. O-Acetyl-L-serine + Hydrogen sulfide <=> L-Cysteine + Acetate (R00897, EC 2.5.1.47). Catalysed by cysteine synthase: BRM3_04650, cysK (BRM3_14125).

Other genes on the map:
* BRM3_13395: hypothetical protein [K16937; EC 1.8.5.2]

This pathway is Sulfur cycle - Brachybacterium huguangmaarense.
KEGG pathway bhq01320
Class: Pathway map

Modules complete in this genome:
* Cysteine biosynthesis, serine => cysteine (M00021)
